One subsystem of Brevundimonas-naejangsanensis (paromita98/RECONSTRUCTION-OF-GENOME-SCALE-METABOLIC-MODEL), a genome-scale metabolic model of Brevundimonas naejangsanensis: 8 reactions and 2 genes.

1. L-Aspartate:2-oxoglutarate aminotransferase, EC 2.6.1.1
   2-Oxoglutarate + L-Aspartate <-> Oxaloacetate + L-Glutamate  (cytosol)
   Genes: NZ_CP032707_1_2413705_2412515
   KEGG R00355; MetaNetX MNXR96079

2. L-Phenylalanine:2-oxoglutarate aminotransferase, EC 2.6.1.1, 2.6.1.57, 2.6.1.27
   2-Oxoglutarate + L-Phenylalanine <-> L-Glutamate + Phenylpyruvate  (cytosol)
   Genes: NZ_CP032707_1_2413705_2412515
   MetaNetX MNXR102631

3. L-Tyrosine:2-oxoglutarate aminotransferase, EC 2.6.1.1
   2-Oxoglutarate + L-Tyrosine <-> L-Glutamate + p-hydroxyphenylpyruvate  (cytosol)
   Genes: NZ_CP032707_1_2413705_2412515
   KEGG R00734; MetaNetX MNXR105000

4. L-Cysteine:2-oxoglutarate aminotransferase, EC 2.6.1.1
   2-Oxoglutarate + L-Cysteine <-> L-Glutamate + Mercaptopyruvate  (cytosol)
   Genes: NZ_CP032707_1_2413705_2412515
   KEGG R00895, R00896; MetaNetX MNXR96990

5. L-Cysteate:2-oxoglutarate aminotransferase, EC 2.6.1.1
   2-Oxoglutarate + L-Cysteate <-> L-Glutamate + 3-Sulfopyruvate  (cytosol)
   Genes: NZ_CP032707_1_2413705_2412515
   KEGG R02433; MetaNetX MNXR95161

6. 3-Sulfino-L-alanine:2-oxoglutarate aminotransferase, EC 2.6.1.1
   2-Oxoglutarate + 3-Sulfinoalanine <-> L-Glutamate + 3-Sulfinopyruvate  (cytosol)
   Genes: NZ_CP032707_1_2413705_2412515
   KEGG R02619; MetaNetX MNXR107620

7. L-erythro-4-Hydroxyglutamate:2-oxoglutarate aminotransferase, EC 2.6.1.1
   2-Oxoglutarate + (2S,4R)-2-amino-4-hydroxypentanedioate <-> L-Glutamate + (2R)-2-hydroxy-4-oxopentanedioate  (cytosol)
   Genes: NZ_CP032707_1_2413705_2412515

8. L-Aspartate ammonia-lyase, EC 4.3.1.1
   L-Aspartate -> NH3 + Fumarate  (cytosol)
   Genes: NZ_CP032707_1_2383949_2382552
   KEGG R00490; MetaNetX MNXR96099

Subsystem: L-glutamate degradation II